SRR9205783.asm1 (Gibbons-Lab/2021_microbiome_course_data): Glutamate metabolism
Organism: an organism or community that the file does not name
8 reactions and 16 genes.
The model file names no subsystems; reactions are grouped by the subsystem or pathway that their identifiers have in BiGG, VMH, KEGG or MetaCyc, so a group may be only a fragment of its pathway.

1. Glutaminase (GLUNpp), EC 1.4.1.13, 1.4.7.1, 3.5.1.2, 3.5.1.38, 4.3.3.6, 6.3.4.2, 6.3.5.2, 6.3.5.4, 6.3.5.5
   L-Glutamine + H2O → L-Glutamate + Ammonium  (periplasm)
   Genes: k141_64_14 or k141_9_41
   Rhea 15889, 15890; KEGG R00256; MetaNetX MNXR100030

2. Glutamine synthetase (GLNS), EC 6.3.1.2
   ATP + L-Glutamate + Ammonium → ADP + L-Glutamine + H+ + Phosphate  (cytosol)
   Genes: k141_100_248
   Rhea 16169, 16170; KEGG R00253; MetaNetX MNXR100024

3. Glutaminase (GLUN), EC 1.4.1.13, 1.4.7.1, 3.5.1.2, 3.5.1.38, 4.3.3.6, 6.3.4.2, 6.3.5.2, 6.3.5.4, 6.3.5.5
   L-Glutamine + H2O → L-Glutamate + Ammonium  (cytosol)
   Genes: k141_121_81 or k141_126_21 or k141_126_22 or k141_13_9 or k141_31_20 or k141_64_14 or k141_82_20 or k141_9_47
   Rhea 15889, 15890; KEGG R00256; MetaNetX MNXR100030

4. Glutamate Decarboxylase (GLUDC), EC 4.1.1.15
   L-Glutamate + H+ → 4-Aminobutanoate + CO2  (cytosol)
   Genes: k141_122_68 or k141_31_21
   Rhea 17785, 17786; KEGG R00261; MetaNetX MNXR95942

5. Glutamate dehydrogenase  NAD (GLUDxi), EC 1.4.1.2, 1.4.1.3, 1.4.1.4
   L-Glutamate + H2O + NAD+ ⇌ 2-Oxoglutarate + H+ + NADH + Ammonium  (cytosol)
   Genes: k141_74_98
   Rhea 15133, 15134; KEGG R00243; MetaNetX MNXR100085

6. Glutamate dehydrogenase (NADP) (GLUDy), EC 1.4.1.13, 1.4.1.3, 1.4.1.4
   L-Glutamate + H2O + NADP+ ⇌ 2-Oxoglutarate + H+ + NADPH + Ammonium  (cytosol)
   Genes: k141_74_98 or (k141_121_81 and k141_126_18)
   Rhea 11612, 11613; KEGG R00248; MetaNetX MNXR100086

7. Glutamate synthase  NADH2 (GLUSx), EC 1.4.1.14
   2-Oxoglutarate + L-Glutamine + H+ + NADH → 2 L-Glutamate + NAD+  (cytosol)
   Genes: k141_121_81 or k141_126_18 or k141_46_23 or (k141_126_17 and k141_126_18)
   Rhea 13753, 13754; KEGG R00093; MetaNetX MNXR100289

8. Glutamate synthase (NADPH) (GLUSy), EC 1.4.1.13
   2-Oxoglutarate + L-Glutamine + H+ + NADPH → 2 L-Glutamate + NADP+  (cytosol)
   Genes: k141_121_81 or k141_126_18 or k141_46_23 or (k141_121_81 and k141_126_18) or (k141_126_17 and k141_126_18)
   Rhea 15501, 15502; KEGG R00114; MetaNetX MNXR100291